Peptidoglycan biosynthesis in Gardnerella vaginalis
Subsystem of 2702.103 (emmamglass/bacterialvaginosis_interactions), a genome-scale metabolic model of Gardnerella vaginalis. It holds 8 reactions and 5 genes.
The model file names no subsystems; reactions are grouped by the subsystem or pathway that their identifiers have in BiGG, VMH, KEGG or MetaCyc, so a group may be only a fragment of its pathway.
Identifiers like slac:SKTS_14590 are KEGG genes, often of other species, which seem to stand in for this genome's matching genes.

reaction | equation | compartment | EC | gene rule | PMID
Udp-N-Acetylmuramoyl-L-Alanyl-D-Glutamyl-L-Lysine:Alanyl-D-Alanine Ligase (Adp-Forming) | UDP-N-acetylmuramoyl-L-alanyl-D-glutamyl-L-lysine + ATP + Ala-Ala ⇌ UDP-N-acetylmuramoyl-L-alanyl-D-glutamyl-L-lysyl-D-alanyl-D-alanine + ADP + Phosphate + H+ | cytosol | 6.3.2.10 | slac:SKTS_14590 or gvh:HMPREF9231_1087 | -
UDP-N-acetylmuramoyl-L-alanyl-D-glutamate:L-lysine ligase | ATP + L-Lysine + UDP-N-acetylmuramoyl-L-alanyl-D-glutamate → UDP-N-acetylmuramoyl-L-alanyl-gamma-D-glutamyl-L-lysine + ADP + Phosphate + H+ | cytosol | 6.3.2.7 | - | -
UDP-N-acetylmuramoyl-L-alanyl-D-glutamyl-L-lysine:alanyl-D-alanine | UDP-N-acetylmuramoyl-L-alanyl-gamma-D-glutamyl-L-lysine + ATP + Ala-Ala → UDPMurAc(oyl-L-Ala-D-gamma-Glu-L-Lys-D-Ala-D-Ala) + ADP + Phosphate + H+ | cytosol | 6.3.2.10 | - | -
Udpmurac(Oyl-L-Ala-D-Gamma-Glu-L-Lys-D-Ala-D-Ala):Undecaprenyl-Phosphate Phospho-N-Acetylmuramoyl-Pentapeptide-Transferase | UDPMurAc(oyl-L-Ala-D-gamma-Glu-L-Lys-D-Ala-D-Ala) + Undecaprenylphosphate ⇌ MurAc(oyl-L-Ala-D-gamma-Glu-L-Lys-D-Ala-D-Ala)-diphospho- undecaprenol + UMP | cytosol | 2.7.8.13 | gvh:HMPREF9231_1086 | -
Udp-N-Acetylmuramoyl-L-Alanyl-Gamma-D-Glutamyl-Meso-2,6-Diaminopimeloyl-D-Alanyl-D-Alanine:Undecaprenyl-Phosphate Phospho-N-Acetylmuramoyl-Pentapeptide-Transferase | Undecaprenylphosphate + UDP-N-acetylmuramoyl-L-alanyl-D-glutamyl-6-carboxy-L-lysyl-D-alanyl- D-alanine ⇌ UMP + Undecaprenyl-diphospho-N-acetylmuramoyl-L-alanyl-D-glutamyl-meso-2-6-diaminopimeloyl-D-alanyl-D-alanine | cytosol | 2.7.8.13 | gvh:HMPREF9231_1086 | -
Udp-N-Acetyl-D-Glucosamine:Undecaprenyl-Diphospho-N-Acetylmuramoyl-L-Alanyl-Gamma-D-Glutamyl-Meso-2,6-Diaminopimeloyl-D-Alanyl-D-Alanine 4-Beta-N-Acetylglucosaminlytransferase | Undecaprenyl-diphospho-N-acetylmuramoyl-L-alanyl-D-glutamyl-meso-2-6-diaminopimeloyl-D-alanyl-D-alanine + UDP-N-acetylglucosamine ⇌ Undecaprenyl-diphospho-N-acetylmuramoyl--N-acetylglucosamine-L-ala-D-glu-meso-2-6-diaminopimeloyl-D-ala-D-ala + UDP | cytosol | 2.4.1.227 | gvh:HMPREF9231_1083 or lxy:O159_16300 | -
Udp-N-Acetyl-D-Glucosamine:N-Acetyl-Alpha-D-Muramyl(Oyl-L-Ala-Gamma-D-Glu-L-Lys-D-Ala-D-Ala)-Diphosphoundecaprenol 4-Beta-N-Acetylglucosaminlytransferase | MurAc(oyl-L-Ala-D-gamma-Glu-L-Lys-D-Ala-D-Ala)-diphospho- undecaprenol + UDP-N-acetylglucosamine ⇌ Undecaprenyl-diphospho-N-acetylmuramoyl-(N-acetylglucosamine)-L-alanyl-gamma-D-glutamyl-L-lysyl-D-alanyl-D-alanine + UDP | cytosol | 2.4.1.227 | gvh:HMPREF9231_1083 or lxy:O159_16300 | -
Undecaprenyl-diphosphate phosphohydrolase | Bactoprenyl diphosphate + H2O → Phosphate + 2 H+ + Undecaprenylphosphate | cytosol | 3.6.1.27 | - | -

Genes: slac:SKTS_14590, gvh:HMPREF9231_1087, gvh:HMPREF9231_1083, lxy:O159_16300, gvh:HMPREF9231_1086